A KEGG organism pathway
Organism: Mycoplasmoides gallisepticum NC06_2006.080-5-2P (Prokaryotes > Bacteria > Mycoplasmatota > Mycoplasmoides)
Genes are placed on KEGG's reference pathway by orthology. The organism may not use every step.

Reaction sequence 1 (genes listed for only part of it)
1) ADP => dADP. dADP + Thioredoxin disulfide + H2O <=> Thioredoxin + ADP (R02017, EC 1.17.4.1). Catalysed by ribonucleoside-diphosphate reductase alpha chain: nrdA (HFMG06NCA_0329); ribonucleoside-diphosphate reductase beta chain: nrdF (HFMG06NCA_0341).
2) dADP <=> dATP. Reaction R01137. No gene is listed for this step.
3) New starting compound: GDP => dGDP. dGDP + Thioredoxin disulfide + H2O <=> GDP + Thioredoxin (R02019, EC 1.17.4.1). Catalysed by ribonucleoside-diphosphate reductase alpha chain: nrdA; ribonucleoside-diphosphate reductase beta chain: nrdF.
4) dGDP <=> dGTP. Reaction R01857. No gene is listed for this step.
5) New starting compound: CDP => dCDP. dCDP + Thioredoxin disulfide + H2O <=> Thioredoxin + CDP (R02024, EC 1.17.4.1). Catalysed by ribonucleoside-diphosphate reductase alpha chain: nrdA; ribonucleoside-diphosphate reductase beta chain: nrdF.
6) dCDP <=> dCTP. Reaction R02326. No gene is listed for this step.
7) New starting compound: UDP <=> dUDP. dUDP + Thioredoxin disulfide + H2O <=> Thioredoxin + UDP (R02018, EC 1.17.4.1). Catalysed by ribonucleoside-diphosphate reductase alpha chain: nrdA; ribonucleoside-diphosphate reductase beta chain: nrdF.
8) dUDP <=> dUTP. Reaction R02331. No gene is listed for this step.

Reaction sequence 2 (genes listed for only part of it)
1) UDP <=> dUDP. Reaction R02018 (nrdA, nrdF), as in step 7 of reaction sequence 1.
2) dUDP <=> dUTP. Reaction R02331. No gene is listed for this step.
3) dUTP => dUMP. dUTP + H2O <=> dUMP + Diphosphate (R02100, EC 3.6.1.23). Catalysed by dUTP diphosphatase: dut (HFMG06NCA_1650).
4) dUMP => dTMP. dUMP + 5,10-Methylenetetrahydrofolate <=> Dihydrofolate + dTMP (R02101, EC 2.1.1.45). Catalysed by thymidylate synthase: thyA (HFMG06NCA_0345).
5) dTMP => dTDP. ATP + dTMP <=> ADP + dTDP (R02094, EC 2.7.4.9). Catalysed by dTMP kinase: tmk (HFMG06NCA_5411).
6) dTDP <=> dTTP. Reaction R02093. No gene is listed for this step.

Reaction sequence 3 (genes listed for only part of it)
1) IMP => Xanthosine 5'-phosphate. Reaction R01130. No gene is listed for this step.
2) Xanthosine 5'-phosphate => GMP. ATP + Xanthosine 5'-phosphate + Ammonia <=> AMP + Diphosphate + GMP (R01230, EC 6.3.5.2). Catalysed by GMP synthase (glutamine-hydrolysing): HFMG06NCA_0113. Alternatively: ATP + Xanthosine 5'-phosphate + L-Glutamine + H2O <=> AMP + Diphosphate + GMP + L-Glutamate (R01231, EC 6.3.5.2). Catalysed by GMP synthase (glutamine-hydrolysing): HFMG06NCA_0113.
3) GMP <=> GDP. ATP + GMP <=> ADP + GDP (R00332, EC 2.7.4.8). Catalysed by guanylate kinase: gmk (HFMG06NCA_4885).
4) GDP <=> GTP. Reaction R00330. No gene is listed for this step.

Reaction sequence 4 (genes listed for only part of it)
1) UMP <=> UDP. ATP + UMP <=> ADP + UDP (R00158, EC 2.7.4.22). Catalysed by uridylate kinase: pyrH (HFMG06NCA_0646).
2) UDP <=> UTP. Reaction R00156. No gene is listed for this step.
3) UTP => CTP. ATP + UTP + Ammonia <=> ADP + Orthophosphate + CTP (R00571, EC 6.3.4.2). Catalysed by CTP synthase: pyrG (HFMG06NCA_1450). Alternatively: ATP + UTP + L-Glutamine + H2O <=> ADP + Orthophosphate + CTP + L-Glutamate (R00573, EC 6.3.4.2). Catalysed by CTP synthase: pyrG.
4) CTP <=> CDP. Reaction R00570. No gene is listed for this step.

Further reactions
  Inosine <=> Hypoxanthine. Inosine + Orthophosphate <=> Hypoxanthine + alpha-D-Ribose 1-phosphate (R01863, EC 2.4.2.1). Catalysed by purine-nucleoside phosphorylase: deoD (HFMG06NCA_4446).
  AMP <=> ADP. ATP + AMP <=> 2 ADP (R00127, EC 2.7.4.3). Catalysed by adenylate kinase: adk (HFMG06NCA_0460).
  Guanosine <=> Guanine. Guanosine + Orthophosphate <=> Guanine + alpha-D-Ribose 1-phosphate (R02147, EC 2.4.2.1). Catalysed by purine-nucleoside phosphorylase: deoD.
  Adenine <=> AMP. AMP + Diphosphate <=> Adenine + 5-Phospho-alpha-D-ribose 1-diphosphate (R00190, EC 2.4.2.7). Catalysed by adenine phosphoribosyltransferase: apt (HFMG06NCA_1476).
  Hypoxanthine => IMP. IMP + Diphosphate <=> Hypoxanthine + 5-Phospho-alpha-D-ribose 1-diphosphate (R01132, EC 2.4.2.8). Catalysed by hypoxanthine phosphoribosyltransferase: hpt (HFMG06NCA_0173).
  Deoxyguanosine <=> Guanine. Deoxyguanosine + Orthophosphate <=> Guanine + 2-Deoxy-D-ribose 1-phosphate (R01969, EC 2.4.2.1). Catalysed by purine-nucleoside phosphorylase: deoD.
  Guanine => GMP. GMP + Diphosphate <=> Guanine + 5-Phospho-alpha-D-ribose 1-diphosphate (R01229, EC 2.4.2.8). Catalysed by hypoxanthine phosphoribosyltransferase: hpt.
  dGMP <=> dGDP. ATP + dGMP <=> ADP + dGDP (R02090, EC 2.7.4.8). Catalysed by guanylate kinase: gmk.
  Uracil => UMP. UMP + Diphosphate <=> Uracil + 5-Phospho-alpha-D-ribose 1-diphosphate (R00966, EC 2.4.2.9). Catalysed by uracil phosphoribosyltransferase: upp (HFMG06NCA_2225).
  Uridine => UMP. ATP + Uridine <=> ADP + UMP (R00964, EC 2.7.1.48). Catalysed by uridine kinase: udk (HFMG06NCA_3363).
  Uridine => UMP. GTP + Uridine <=> GDP + UMP (R00968, EC 2.7.1.48). Catalysed by uridine kinase: udk.
  Cytidine => CMP. ATP + Cytidine <=> ADP + CMP (R00513, EC 2.7.1.48). Catalysed by uridine kinase: udk.
  CMP <=> CDP. ATP + CMP <=> ADP + CDP (R00512, EC 2.7.4.25). Catalysed by CMP/dCMP kinase: cmk (HFMG06NCA_1199).
  Cytidine => CMP. GTP + Cytidine <=> GDP + CMP (R00517, EC 2.7.1.48). Catalysed by uridine kinase: udk.
  Cytidine => Uridine. Cytidine + H2O <=> Uridine + Ammonia (R01878, EC 3.5.4.5). Catalysed by cytidine deaminase: cdd (HFMG06NCA_4433).
  dCMP => dUMP. dCMP + H2O <=> dUMP + Ammonia (R01663, EC 3.5.4.12). Catalysed by dCMP deaminase: folA_cd (HFMG06NCA_0349).
  dUMP => dUDP. ATP + dUMP <=> ADP + dUDP (R02098, EC 2.7.4.9). Catalysed by dTMP kinase: tmk.
  Deoxyuridine => dUMP. ATP + Deoxyuridine <=> ADP + dUMP (R02099, EC 2.7.1.21). Catalysed by thymidine kinase: tdk (HFMG06NCA_5020).
  dCMP <=> dCDP. ATP + dCMP <=> ADP + dCDP (R01665, EC 2.7.4.25). Catalysed by CMP/dCMP kinase: cmk.
  Deoxycytidine => Deoxyuridine. Deoxycytidine + H2O <=> Deoxyuridine + Ammonia (R02485, EC 3.5.4.5). Catalysed by cytidine deaminase: cdd.
  Thymidine => dTMP. ATP + Thymidine <=> ADP + dTMP (R01567, EC 2.7.1.21). Catalysed by thymidine kinase: tdk.
  Thymidine <=> Thymine. Thymidine + Orthophosphate <=> Thymine + 2-Deoxy-D-ribose 1-phosphate (R01570, EC 2.4.2.4). Catalysed by thymidine phosphorylase: deoA (HFMG06NCA_4443).
  Adenosine <=> Adenine. Adenosine + Orthophosphate <=> Adenine + alpha-D-Ribose 1-phosphate (R01561, EC 2.4.2.1). Catalysed by purine-nucleoside phosphorylase: deoD.
  Xanthine => Xanthosine 5'-phosphate. Xanthosine 5'-phosphate + Diphosphate <=> Xanthine + 5-Phospho-alpha-D-ribose 1-diphosphate (R02142, EC 2.4.2.8). Catalysed by hypoxanthine phosphoribosyltransferase: hpt.
  Xanthosine <=> Xanthine. Xanthosine + Orthophosphate <=> Xanthine + alpha-D-Ribose 1-phosphate (R02297, EC 2.4.2.1). Catalysed by purine-nucleoside phosphorylase: deoD.
  Deoxyinosine <=> Hypoxanthine. Deoxyinosine + Orthophosphate <=> Hypoxanthine + 2-Deoxy-D-ribose 1-phosphate (R02748, EC 2.4.2.1). Catalysed by purine-nucleoside phosphorylase: deoD.
  dAMP <=> dADP. ATP + dAMP <=> ADP + dADP (R01547, EC 2.7.4.3). Catalysed by adenylate kinase: adk.
  Deoxyadenosine <=> Adenine. Deoxyadenosine + Orthophosphate <=> Adenine + 2-Deoxy-D-ribose 1-phosphate (R02557, EC 2.4.2.1). Catalysed by purine-nucleoside phosphorylase: deoD.

This pathway is Nucleotide metabolism - Mycoplasmoides gallisepticum NC06_2006.080-5-2P.
KEGG pathway mgn01232
Class: Pathway map
